One subsystem of KBase model GCF_000011445.1, a genome-scale metabolic model of Mycoplasma mycoides subsp. mycoides SC str. PG1: 9 reactions and 10 genes.
The model file names no subsystems; reactions are grouped by the subsystem or pathway that their identifiers have in BiGG, VMH, KEGG or MetaCyc, so a group may be only a fragment of its pathway.

1. N-Acetylneuraminate pyruvate-lyase (N-acetyl-D-mannosamine-forming), EC 2.7.1.59, 4.1.3.3, 4.2.1.66
   Neu5Ac <-> Pyruvate + N-Acetyl-D-mannosamine  (cytosol)
   Genes: MSC_0559

2. ATP:N-acyl-D-mannosamine 6-phosphotransferase, EC 2.7.1.60
   ATP + N-Acetyl-D-mannosamine <-> ADP + H+ + N-Acetylmannosamine 6-phosphate  (cytosol)
   Genes: MSC_0841 and MSC_0556

3. N-Acetyl-D-glucosamine 6-phosphate 2-epimerase, EC 5.1.3.9
   N-Acetyl-D-glucosamine 6-phosphate <-> N-Acetylmannosamine 6-phosphate  (cytosol)
   Genes: MSC_0555

4. UDP-N-acetyl-D-glucosamine 4-epimerase, EC 5.1.3.2, 5.1.3.7
   UDP-N-acetylglucosamine <-> UDP-N-acetyl-D-galactosamine  (cytosol)
   Genes: MSC_0978 and MSC_0985 and MSC_0971

5. N-Acetyl-D-glucosamine-6-phosphate amidohydrolase, EC 3.5.1.25
   H2O + N-Acetyl-D-glucosamine 6-phosphate <-> Acetate + D-Glucosamine phosphate  (cytosol)
   Genes: MSC_0533

6. D-glucosamine-6-phosphate aminohydrolase (ketol isomerizing), EC 3.5.99.6
   H2O + D-Glucosamine phosphate <-> NH3 + D-fructose-6-phosphate  (cytosol)
   Genes: MSC_0821 and MSC_0129

7. ATP:N-acetyl-D-glucosamine 6-phosphotransferase, EC 2.7.1.59
   ADP + H+ + N-Acetyl-D-glucosamine 6-phosphate -> ATP + N-Acetyl-D-glucosamine  (cytosol)

8. Phosphoenolpyruvate:UDP-N-acetyl-D-glucosamine 1-carboxyvinyl-transferase, EC 2.5.1.7
   UDP-N-acetylglucosamine + Phosphoenolpyruvate -> Phosphate + UDP-N-acetylglucosamine enolpyruvate  (cytosol)

9. UDP-N-acetylmuramate:NADP+ oxidoreductase, EC 1.1.1.158, 1.3.1.98
   NADPH + H+ + UDP-N-acetylglucosamine enolpyruvate -> NADP + UDP-MurNAc  (cytosol)

Subsystem: Amino sugar and nucleotide sugar metabolism